One subsystem of AGORA2 Escherichia coli 5 2239, a genome-scale metabolic model of Escherichia coli 5 2239, version 2.01: 1138 reactions (part 1 of 6).

- 1,5-Diaminopentane [extracellular space] <-> 1,5-Diaminopentane [periplasm]. 1,5-Diaminopentane diffusion extracellular to periplasm, no gene assigned.
- 1,5-Diaminopentane [cytosol] + H+ [periplasm] + L-lysine [periplasm] <-> 1,5-Diaminopentane [periplasm] + H+ [cytosol] + L-lysine [cytosol]. Lysine/Cadaverine antiporter, periplasmatic, no gene assigned.
- H+ [periplasm] + L-lysine [periplasm] <-> H+ [cytosol] + L-lysine [cytosol]. L-lysine reversible transport via proton symport, periplasmatic, no gene assigned.
- H+ [periplasm] + L-lysine [cytosol] -> H+ [cytosol] + L-lysine [periplasm]. L-lysine transport out via proton antiport (cytoplasm to extracellular), periplasmatic, no gene assigned.
- L-lysine [extracellular space] <-> L-lysine [periplasm]. L-lysine diffusion extracellular to periplasm, no gene assigned.
- 1,5-Diaminopentane [cytosol] -> 1,5-Diaminopentane [periplasm]. 1,5-Diaminopentane (cadaverine) export, periplasmatic, no gene assigned.
- 1-hydroxy S-ibuprofen-glucuronide [extracellular space] <-> 1-hydroxy S-ibuprofen-glucuronide [periplasm]. 1-hydroxy S-ibuprofen-glucuronide diffusion extracellular to periplasm, no gene assigned.
- 1-hydroxy S-ibuprofen-glucuronide [periplasm] + H+ [periplasm] -> 1-hydroxy S-ibuprofen-glucuronide [cytosol] + H+ [cytosol]. Glucuronate transport in via proton symport (in),1-hydroxy S-ibuprofen-glucuronide, periplasmatic, no gene assigned.
- 1-hydroxy S-ibuprofen [cytosol] -> 1-hydroxy S-ibuprofen [periplasm]. beta-glucuronidase reaction product export,1-hydroxy S-ibuprofen, periplasmatic, no gene assigned.
- 1-hydroxy S-ibuprofen [extracellular space] <-> 1-hydroxy S-ibuprofen [periplasm]. 1-hydroxy S-ibuprofen diffusion extracellular to periplasm, no gene assigned.
- 1-OH-midazolam-glucuronide [extracellular space] <-> 1-OH-midazolam-glucuronide [periplasm]. 1-OH-midazolam-glucuronide diffusion extracellular to periplasm, no gene assigned.
- 1-OH-midazolam-glucuronide [periplasm] + H+ [periplasm] -> 1-OH-midazolam-glucuronide [cytosol] + H+ [cytosol]. Glucuronate transport in via proton symport 1-OH-midazolam-glucuronide, periplasmatic, no gene assigned.
- 1-OH-midazolam [cytosol] -> 1-OH-midazolam [periplasm]. beta-glucuronidase reaction product export 1-OH-midazolam, periplasmatic, no gene assigned.
- 1-OH-midazolam [extracellular space] <-> 1-OH-midazolam [periplasm]. 1-OH-midazolam diffusion extracellular to periplasm, no gene assigned.
- 2-Dehydro-3-deoxy-D-gluconate [extracellular space] <-> 2-Dehydro-3-deoxy-D-gluconate [periplasm]. 2-Dehydro-3-deoxy-D-gluconate diffusion extracellular to periplasm, no gene assigned.
- 2-Dehydro-3-deoxy-D-gluconate [periplasm] + H+ [periplasm] <-> 2-Dehydro-3-deoxy-D-gluconate [cytosol] + H+ [cytosol]. 2-dehydro-3-deoxy-D-gluconate transport via proton symport, reversible, periplasmatic, no gene assigned.
- 2-Demethylmenaquinone 8 [extracellular space] <-> 2-Demethylmenaquinone 8 [periplasm]. 2-Demethylmenaquinone 8 diffusion extracellular to periplasm, no gene assigned.
- 2-Demethylmenaquinone 8 [periplasm] + ATP [cytosol] + H2O [cytosol] -> 2-Demethylmenaquinone 8 [cytosol] + ADP [cytosol] + H+ [cytosol] + phosphate [cytosol]. 2-Demethylmenaquinone 8 uptake via ABC transporter, periplasmatic, no gene assigned.
- 2-hydroxy-atorvastatin-acyl-glucuronide [extracellular space] <-> 2-hydroxy-atorvastatin-acyl-glucuronide [periplasm]. 2-hydroxy-atorvastatin-acyl-glucuronide diffusion extracellular to periplasm, no gene assigned.
- 2-hydroxy-atorvastatin-acyl-glucuronide [periplasm] + H+ [periplasm] -> 2-hydroxy-atorvastatin-acyl-glucuronide [cytosol] + H+ [cytosol]. Glucuronate transport in via proton symport 2-hydroxy-atorvastatin-acyl-glucuronide, periplasmatic, no gene assigned.
- 2-hydroxy-atorvastatin-acid / ortho-hydroxy-atorvastatin acid [cytosol] -> 2-hydroxy-atorvastatin-acid / ortho-hydroxy-atorvastatin acid [periplasm]. beta-glucuronidase reaction product export 2-hydroxy-atorvastatin-acid / ortho-hydroxy-atorvastatin acid, periplasmatic, no gene assigned.
- 2-hydroxy-atorvastatin-acid / ortho-hydroxy-atorvastatin acid [extracellular space] <-> 2-hydroxy-atorvastatin-acid / ortho-hydroxy-atorvastatin acid [periplasm]. 2-hydroxy-atorvastatin-acid / ortho-hydroxy-atorvastatin acid diffusion extracellular to periplasm, no gene assigned.
- 2-hydroxy-atorvastatin-lactone-glucuronide [extracellular space] <-> 2-hydroxy-atorvastatin-lactone-glucuronide [periplasm]. 2-hydroxy-atorvastatin-lactone-glucuronide diffusion extracellular to periplasm, no gene assigned.
- 2-hydroxy-atorvastatin-lactone-glucuronide [periplasm] + H+ [periplasm] -> 2-hydroxy-atorvastatin-lactone-glucuronide [cytosol] + H+ [cytosol]. Glucuronate transport in via proton symport 2-hydroxy-atorvastatin-lactone-glucuronide, periplasmatic, no gene assigned.
- 2-hydroxy-atorvastatin-lactone / ortho-hydroxy-atorvastatin lactone [cytosol] -> 2-hydroxy-atorvastatin-lactone / ortho-hydroxy-atorvastatin lactone [periplasm]. beta-glucuronidase reaction product export 2-hydroxy-atorvastatin-lactone / ortho-hydroxy-atorvastatin lactone, periplasmatic, no gene assigned.
- 2-hydroxy-atorvastatin-lactone / ortho-hydroxy-atorvastatin lactone [extracellular space] <-> 2-hydroxy-atorvastatin-lactone / ortho-hydroxy-atorvastatin lactone [periplasm]. 2-hydroxy-atorvastatin-lactone / ortho-hydroxy-atorvastatin lactone diffusion extracellular to periplasm, no gene assigned.
- 2-hydroxy S-ibuprofen-glucuronide [extracellular space] <-> 2-hydroxy S-ibuprofen-glucuronide [periplasm]. 2-hydroxy S-ibuprofen-glucuronide diffusion extracellular to periplasm, no gene assigned.
- 2-hydroxy S-ibuprofen-glucuronide [periplasm] + H+ [periplasm] -> 2-hydroxy S-ibuprofen-glucuronide [cytosol] + H+ [cytosol]. Glucuronate transport in via proton symport (in),2-hydroxy S-ibuprofen-glucuronide, periplasmatic, no gene assigned.
- 2-hydroxy-S-ibuprofen [cytosol] -> 2-hydroxy-S-ibuprofen [periplasm]. beta-glucuronidase reaction product export,2-hydroxy-S-ibuprofen, periplasmatic, no gene assigned.
- 2-hydroxy-S-ibuprofen [extracellular space] <-> 2-hydroxy-S-ibuprofen [periplasm]. 2-hydroxy-S-ibuprofen diffusion extracellular to periplasm, no gene assigned.
- 2-Oxobutanoate [extracellular space] <-> 2-Oxobutanoate [periplasm]. 2-Oxobutanoate diffusion extracellular to periplasm, no gene assigned.
- 2-Oxobutanoate [periplasm] + H+ [periplasm] <-> 2-Oxobutanoate [cytosol] + H+ [cytosol]. 2-Oxobutanoate transport via proton symport, reversible, periplasmatic, no gene assigned.
- 2-Hydroxy Carbamazepine Glucuronide [extracellular space] <-> 2-Hydroxy Carbamazepine Glucuronide [periplasm]. 2-Hydroxy Carbamazepine Glucuronide diffusion extracellular to periplasm, no gene assigned.
- 2-Hydroxy Carbamazepine Glucuronide [periplasm] + H+ [periplasm] -> 2-Hydroxy Carbamazepine Glucuronide [cytosol] + H+ [cytosol]. Glucuronate transport in via proton symport 2-Hydroxy Carbamazepine Glucuronide, periplasmatic, no gene assigned.
- 2-Hydroxycarbamazepine [cytosol] -> 2-Hydroxycarbamazepine [periplasm]. beta-glucuronidase reaction product export 2-Hydroxycarbamazepine, periplasmatic, no gene assigned.
- 2-Hydroxycarbamazepine [extracellular space] <-> 2-Hydroxycarbamazepine [periplasm]. 2-Hydroxycarbamazepine diffusion extracellular to periplasm, no gene assigned.
- 2-Hydroxymetronidazole Glucuronide [extracellular space] <-> 2-Hydroxymetronidazole Glucuronide [periplasm]. 2-Hydroxymetronidazole Glucuronide diffusion extracellular to periplasm, no gene assigned.
- 2-Hydroxymetronidazole Glucuronide [periplasm] + H+ [periplasm] -> 2-Hydroxymetronidazole Glucuronide [cytosol] + H+ [cytosol]. Glucuronate transport in via proton symport 2-Hydroxymetronidazole Glucuronide, periplasmatic, no gene assigned.
- 2-Hydroxymetronidazole [cytosol] -> 2-Hydroxymetronidazole [periplasm]. beta-glucuronidase reaction product export 2-Hydroxymetronidazole, periplasmatic, no gene assigned.
- 2-Hydroxymetronidazole [extracellular space] <-> 2-Hydroxymetronidazole [periplasm]. 2-Hydroxymetronidazole diffusion extracellular to periplasm, no gene assigned.
- L-dopa [extracellular space] <-> L-dopa [periplasm]. L-dopa diffusion extracellular to periplasm, no gene assigned.
- L-dopa [periplasm] + Dopamine [cytosol] <-> L-dopa [cytosol] + Dopamine [periplasm]. L-Dopa/Dopamine antiport, periplasmatic, no gene assigned.
- Dopamine [extracellular space] <-> Dopamine [periplasm]. Dopamine diffusion extracellular to periplasm, no gene assigned.
- 3-hydroxy S-ibuprofen-glucuronide [extracellular space] <-> 3-hydroxy S-ibuprofen-glucuronide [periplasm]. 3-hydroxy S-ibuprofen-glucuronide diffusion extracellular to periplasm, no gene assigned.
- 3-hydroxy S-ibuprofen-glucuronide [periplasm] + H+ [periplasm] -> 3-hydroxy S-ibuprofen-glucuronide [cytosol] + H+ [cytosol]. Glucuronate transport in via proton symport (in),3-hydroxy S-ibuprofen-glucuronide, periplasmatic, no gene assigned.
- 3-hydroxy S-ibuprofen [cytosol] -> 3-hydroxy S-ibuprofen [periplasm]. beta-glucuronidase reaction product export,3-hydroxy S-ibuprofen, periplasmatic, no gene assigned.
- 3-hydroxy S-ibuprofen [extracellular space] <-> 3-hydroxy S-ibuprofen [periplasm]. 3-hydroxy S-ibuprofen diffusion extracellular to periplasm, no gene assigned.
- 3-methoxy-acetaminophen [cytosol] -> 3-methoxy-acetaminophen [periplasm]. beta-glucuronidase reaction product export 3-methoxy-acetaminophen, periplasmatic, no gene assigned.
- 3-methoxy-acetaminophen [extracellular space] <-> 3-methoxy-acetaminophen [periplasm]. 3-methoxy-acetaminophen diffusion extracellular to periplasm, no gene assigned.
- 3-Hydroxy Carbamazepine Glucuronide [extracellular space] <-> 3-Hydroxy Carbamazepine Glucuronide [periplasm]. 3-Hydroxy Carbamazepine Glucuronide diffusion extracellular to periplasm, no gene assigned.
- 3-Hydroxy Carbamazepine Glucuronide [periplasm] + H+ [periplasm] -> 3-Hydroxy Carbamazepine Glucuronide [cytosol] + H+ [cytosol]. Glucuronate transport in via proton symport 3-Hydroxy Carbamazepine Glucuronide, periplasmatic, no gene assigned.
- 3-Hydroxycarbamazepine [cytosol] -> 3-Hydroxycarbamazepine [periplasm]. beta-glucuronidase reaction product export 3-Hydroxycarbamazepine, periplasmatic, no gene assigned.
- 3-Hydroxycarbamazepine [extracellular space] <-> 3-Hydroxycarbamazepine [periplasm]. 3-Hydroxycarbamazepine diffusion extracellular to periplasm, no gene assigned.
- 3-Hydroxydesloratadine Glucuronide [extracellular space] <-> 3-Hydroxydesloratadine Glucuronide [periplasm]. 3-Hydroxydesloratadine Glucuronide diffusion extracellular to periplasm, no gene assigned.
- 3-Hydroxydesloratadine Glucuronide [periplasm] + H+ [periplasm] -> 3-Hydroxydesloratadine Glucuronide [cytosol] + H+ [cytosol]. Glucuronate transport in via proton symport 3-Hydroxydesloratadine Glucuronide, periplasmatic, no gene assigned.
- 3-Hydroxydesloratadine [cytosol] -> 3-Hydroxydesloratadine [periplasm]. beta-glucuronidase reaction product export 3-Hydroxydesloratadine, periplasmatic, no gene assigned.
- 3-Hydroxydesloratadine [extracellular space] <-> 3-Hydroxydesloratadine [periplasm]. 3-Hydroxydesloratadine diffusion extracellular to periplasm, no gene assigned.
- 3-Hydroxy N-Desethylamiodarone Glucuronide (3-Hydroxy_MDEA_Glc) (M15) [extracellular space] <-> 3-Hydroxy N-Desethylamiodarone Glucuronide (3-Hydroxy_MDEA_Glc) (M15) [periplasm]. 3-Hydroxy N-Desethylamiodarone Glucuronide (3-Hydroxy_MDEA_Glc) (M15) diffusion extracellular to periplasm, no gene assigned.
- 3-Hydroxy N-Desethylamiodarone Glucuronide (3-Hydroxy_MDEA_Glc) (M15) [periplasm] + H+ [periplasm] -> 3-Hydroxy N-Desethylamiodarone Glucuronide (3-Hydroxy_MDEA_Glc) (M15) [cytosol] + H+ [cytosol]. Glucuronate transport in via proton symport 3-Hydroxy N-Desethylamiodarone Glucuronide (3-Hydroxy_MDEA_Glc) (M15), periplasmatic, no gene assigned.
- 3-Hydroxy N-Desethylamiodarone (3-Hydroxy_MDEA) (M8) [cytosol] -> 3-Hydroxy N-Desethylamiodarone (3-Hydroxy_MDEA) (M8) [periplasm]. beta-glucuronidase reaction product export 3-Hydroxy N-Desethylamiodarone (3-Hydroxy_MDEA) (M8), periplasmatic, no gene assigned.
- 3-Hydroxy N-Desethylamiodarone (3-Hydroxy_MDEA) (M8) [extracellular space] <-> 3-Hydroxy N-Desethylamiodarone (3-Hydroxy_MDEA) (M8) [periplasm]. 3-Hydroxy N-Desethylamiodarone (3-Hydroxy_MDEA) (M8) diffusion extracellular to periplasm, no gene assigned.
- 3-Hydroxymorphinan O-Glucuronide [extracellular space] <-> 3-Hydroxymorphinan O-Glucuronide [periplasm]. 3-Hydroxymorphinan O-Glucuronide diffusion extracellular to periplasm, no gene assigned.
- 3-Hydroxymorphinan O-Glucuronide [periplasm] + H+ [periplasm] -> 3-Hydroxymorphinan O-Glucuronide [cytosol] + H+ [cytosol]. Glucuronate transport in via proton symport 3-Hydroxymorphinan O-Glucuronide, periplasmatic, no gene assigned.
- 3-Hydroxymorphinan [cytosol] -> 3-Hydroxymorphinan [periplasm]. beta-glucuronidase reaction product export 3-Hydroxymorphinan, periplasmatic, no gene assigned.
- 3-Hydroxymorphinan [extracellular space] <-> 3-Hydroxymorphinan [periplasm]. 3-Hydroxymorphinan diffusion extracellular to periplasm, no gene assigned.
- 4-Aminobutanoate [extracellular space] <-> 4-Aminobutanoate [periplasm]. 4-Aminobutanoate diffusion extracellular to periplasm, no gene assigned.
- 4-Aminobutanoate [periplasm] + H+ [periplasm] -> 4-Aminobutanoate [cytosol] + H+ [cytosol]. 4-aminobutyrate reversible transport in via proton symport, irreversible, periplasmatic, no gene assigned.
- 4-Aminobutanoate [cytosol] + L-glutamate [periplasm] <-> 4-Aminobutanoate [periplasm] + L-glutamate [cytosol]. 4-aminobutyrate/glutamate antiport, periplasmatic, no gene assigned.
- 4-Aminobenzoate [extracellular space] <-> 4-Aminobenzoate [periplasm]. 4-Aminobenzoate diffusion extracellular to periplasm, no gene assigned.
- 4-Aminobenzoate [periplasm] + H+ [periplasm] -> 4-Aminobenzoate [cytosol] + H+ [cytosol]. 4-aminobenzoic acid transport via proton symport, periplasmatic, no gene assigned.
- 4-Dehydroxytempol 1-O-Glucuronide [extracellular space] <-> 4-Dehydroxytempol 1-O-Glucuronide [periplasm]. 4-Dehydroxytempol 1-O-Glucuronide diffusion extracellular to periplasm, no gene assigned.
- 4-Dehydroxytempol 1-O-Glucuronide [periplasm] + H+ [periplasm] -> 4-Dehydroxytempol 1-O-Glucuronide [cytosol] + H+ [cytosol]. Glucuronate transport in via proton symport 4-Dehydroxytempol 1-O-Glucuronide, periplasmatic, no gene assigned.
- 4-Dehydroxytempol [cytosol] -> 4-Dehydroxytempol [periplasm]. beta-glucuronidase reaction product export 4-Dehydroxytempol, periplasmatic, no gene assigned.
- 4-Dehydroxytempol [extracellular space] <-> 4-Dehydroxytempol [periplasm]. 4-Dehydroxytempol diffusion extracellular to periplasm, no gene assigned.
- 4-OH-midazolam-glucuronide [extracellular space] <-> 4-OH-midazolam-glucuronide [periplasm]. 4-OH-midazolam-glucuronide diffusion extracellular to periplasm, no gene assigned.
- 4-OH-midazolam-glucuronide [periplasm] + H+ [periplasm] -> 4-OH-midazolam-glucuronide [cytosol] + H+ [cytosol]. Glucuronate transport in via proton symport 4-OH-midazolam-glucuronide, periplasmatic, no gene assigned.
- 4-OH-midazolam [cytosol] -> 4-OH-midazolam [periplasm]. beta-glucuronidase reaction product export 4-OH-midazolam, periplasmatic, no gene assigned.
- 4-OH-midazolam [extracellular space] <-> 4-OH-midazolam [periplasm]. 4-OH-midazolam diffusion extracellular to periplasm, no gene assigned.
- 4-Hydroxydiclofenac Glucuronide [extracellular space] <-> 4-Hydroxydiclofenac Glucuronide [periplasm]. 4-Hydroxydiclofenac Glucuronide diffusion extracellular to periplasm, no gene assigned.
- 4-Hydroxydiclofenac Glucuronide [periplasm] + H+ [periplasm] -> 4-Hydroxydiclofenac Glucuronide [cytosol] + H+ [cytosol]. Glucuronate transport in via proton symport 4-Hydroxydiclofenac Glucuronide, periplasmatic, no gene assigned.
- 4-Hydroxydiclofenac [cytosol] -> 4-Hydroxydiclofenac [periplasm]. beta-glucuronidase reaction product export 4-Hydroxydiclofenac, periplasmatic, no gene assigned.
- 4-Hydroxydiclofenac [extracellular space] <-> 4-Hydroxydiclofenac [periplasm]. 4-Hydroxydiclofenac diffusion extracellular to periplasm, no gene assigned.
- 4-Hydroxybenzyl Ketoprofen Glucuronide [extracellular space] <-> 4-Hydroxybenzyl Ketoprofen Glucuronide [periplasm]. 4-Hydroxybenzyl Ketoprofen Glucuronide diffusion extracellular to periplasm, no gene assigned.
- 4-Hydroxybenzyl Ketoprofen Glucuronide [periplasm] + H+ [periplasm] -> 4-Hydroxybenzyl Ketoprofen Glucuronide [cytosol] + H+ [cytosol]. Glucuronate transport in via proton symport 4-Hydroxybenzyl Ketoprofen Glucuronide, periplasmatic, no gene assigned.
- 4-Hydroxybenzyl Ketoprofen [cytosol] -> 4-Hydroxybenzyl Ketoprofen [periplasm]. beta-glucuronidase reaction product export 4-Hydroxybenzyl Ketoprofen, periplasmatic, no gene assigned.
- 4-Hydroxybenzyl Ketoprofen [extracellular space] <-> 4-Hydroxybenzyl Ketoprofen [periplasm]. 4-Hydroxybenzyl Ketoprofen diffusion extracellular to periplasm, no gene assigned.
- 4-Hydroxy Levamisole Glucuronide [extracellular space] <-> 4-Hydroxy Levamisole Glucuronide [periplasm]. 4-Hydroxy Levamisole Glucuronide diffusion extracellular to periplasm, no gene assigned.
- 4-Hydroxy Levamisole Glucuronide [periplasm] + H+ [periplasm] -> 4-Hydroxy Levamisole Glucuronide [cytosol] + H+ [cytosol]. Glucuronate transport in via proton symport 4-Hydroxy Levamisole Glucuronide, periplasmatic, no gene assigned.
- 4-Hydroxy Levamisole (M1) [cytosol] -> 4-Hydroxy Levamisole (M1) [periplasm]. beta-glucuronidase reaction product export 4-Hydroxy Levamisole (M1), periplasmatic, no gene assigned.
- 4-Hydroxy Levamisole (M1) [extracellular space] <-> 4-Hydroxy Levamisole (M1) [periplasm]. 4-Hydroxy Levamisole (M1) diffusion extracellular to periplasm, no gene assigned.
- 4-Hydroxymethamphetamine Glucuronide [extracellular space] <-> 4-Hydroxymethamphetamine Glucuronide [periplasm]. 4-Hydroxymethamphetamine Glucuronide diffusion extracellular to periplasm, no gene assigned.
- 4-Hydroxymethamphetamine Glucuronide [periplasm] + H+ [periplasm] -> 4-Hydroxymethamphetamine Glucuronide [cytosol] + H+ [cytosol]. Glucuronate transport in via proton symport 4-Hydroxymethamphetamine Glucuronide, periplasmatic, no gene assigned.
- 4-Hydroxymethamphetamine [cytosol] -> 4-Hydroxymethamphetamine [periplasm]. beta-glucuronidase reaction product export 4-Hydroxymethamphetamine, periplasmatic, no gene assigned.
- 4-Hydroxymethamphetamine [extracellular space] <-> 4-Hydroxymethamphetamine [periplasm]. 4-Hydroxymethamphetamine diffusion extracellular to periplasm, no gene assigned.
- 4-Hydroxypropranolol Glucuronide [extracellular space] <-> 4-Hydroxypropranolol Glucuronide [periplasm]. 4-Hydroxypropranolol Glucuronide diffusion extracellular to periplasm, no gene assigned.
- 4-Hydroxypropranolol Glucuronide [periplasm] + H+ [periplasm] -> 4-Hydroxypropranolol Glucuronide [cytosol] + H+ [cytosol]. Glucuronate transport in via proton symport 4-Hydroxypropranolol Glucuronide, periplasmatic, no gene assigned.
- 4-Hydroxypropanolol [cytosol] -> 4-Hydroxypropanolol [periplasm]. beta-glucuronidase reaction product export 4-Hydroxypropanolol, periplasmatic, no gene assigned.
- 4-Hydroxypropanolol [extracellular space] <-> 4-Hydroxypropanolol [periplasm]. 4-Hydroxypropanolol diffusion extracellular to periplasm, no gene assigned.
- 4-Hydroxy Triazolam Glucuronide [extracellular space] <-> 4-Hydroxy Triazolam Glucuronide [periplasm]. 4-Hydroxy Triazolam Glucuronide diffusion extracellular to periplasm, no gene assigned.
- 4-Hydroxy Triazolam Glucuronide [periplasm] + H+ [periplasm] -> 4-Hydroxy Triazolam Glucuronide [cytosol] + H+ [cytosol]. Glucuronate transport in via proton symport 4-Hydroxy Triazolam Glucuronide, periplasmatic, no gene assigned.
- 4-Hydroxytriazolam [cytosol] -> 4-Hydroxytriazolam [periplasm]. beta-glucuronidase reaction product export 4-Hydroxytriazolam, periplasmatic, no gene assigned.
- 4-Hydroxytriazolam [extracellular space] <-> 4-Hydroxytriazolam [periplasm]. 4-Hydroxytriazolam diffusion extracellular to periplasm, no gene assigned.
- 4-Hydroxyvoriconazole Glucuronide [extracellular space] <-> 4-Hydroxyvoriconazole Glucuronide [periplasm]. 4-Hydroxyvoriconazole Glucuronide diffusion extracellular to periplasm, no gene assigned.
- 4-Hydroxyvoriconazole Glucuronide [periplasm] + H+ [periplasm] -> 4-Hydroxyvoriconazole Glucuronide [cytosol] + H+ [cytosol]. Glucuronate transport in via proton symport 4-Hydroxyvoriconazole Glucuronide, periplasmatic, no gene assigned.
- 4-Hydroxyvoriconazole [cytosol] -> 4-Hydroxyvoriconazole [periplasm]. beta-glucuronidase reaction product export 4-Hydroxyvoriconazole, periplasmatic, no gene assigned.
- 4-Hydroxyvoriconazole [extracellular space] <-> 4-Hydroxyvoriconazole [periplasm]. 4-Hydroxyvoriconazole diffusion extracellular to periplasm, no gene assigned.
- 5-Aminosalicylic Acid (Mesalamine) [extracellular space] <-> 5-Aminosalicylic Acid (Mesalamine) [periplasm]. 5-aminosalicylic acid (Mesalamine) diffusion extracellular to periplasm, no gene assigned.
- 5-Aminosalicylic Acid (Mesalamine) [periplasm] <-> 5-Aminosalicylic Acid (Mesalamine) [cytosol]. 5-aminosalicylic acid permease, periplasmatic, no gene assigned.
- 5-Fluorouracil [extracellular space] <-> 5-Fluorouracil [periplasm]. 5-Fluorouracil diffusion extracellular to periplasm, no gene assigned.
- 5-Fluorouracil [periplasm] <-> 5-Fluorouracil [cytosol]. 5-Fluorouracil transport via Faciliated Diffusion, periplasmatic, no gene assigned.
- 5-Methyltetrahydrofolate [extracellular space] <-> 5-Methyltetrahydrofolate [periplasm]. 5-Methyltetrahydrofolate diffusion extracellular to periplasm, no gene assigned.
- 5-hydroxy-fluvastatin-glucuronide [extracellular space] <-> 5-hydroxy-fluvastatin-glucuronide [periplasm]. 5-hydroxy-fluvastatin-glucuronide diffusion extracellular to periplasm, no gene assigned.
- 5-hydroxy-fluvastatin-glucuronide [periplasm] + H+ [periplasm] -> 5-hydroxy-fluvastatin-glucuronide [cytosol] + H+ [cytosol]. Glucuronate transport in via proton symport 5-hydroxy-fluvastatin-glucuronide, periplasmatic, no gene assigned.
- 5-hydroxy-fluvastatin [cytosol] -> 5-hydroxy-fluvastatin [periplasm]. beta-glucuronidase reaction product export 5-hydroxy-fluvastatin, periplasmatic, no gene assigned.
- 5-hydroxy-fluvastatin [extracellular space] <-> 5-hydroxy-fluvastatin [periplasm]. 5-hydroxy-fluvastatin diffusion extracellular to periplasm, no gene assigned.
- 5-Hydroxy-Sulfapyridine-O-Glucuronide [extracellular space] <-> 5-Hydroxy-Sulfapyridine-O-Glucuronide [periplasm]. 5-Hydroxy-Sulfapyridine-O-Glucuronide diffusion extracellular to periplasm, no gene assigned.
- 5-Hydroxy-Sulfapyridine-O-Glucuronide [periplasm] + H+ [periplasm] -> 5-Hydroxy-Sulfapyridine-O-Glucuronide [cytosol] + H+ [cytosol]. Glucuronate transport in via proton symport 5-Hydroxy-Sulfapyridine-O-Glucuronide, periplasmatic, no gene assigned.
- 5-Hydroxy-Sulfapyridine [cytosol] -> 5-Hydroxy-Sulfapyridine [periplasm]. beta-glucuronidase reaction product export 5-Hydroxy-Sulfapyridine, periplasmatic, no gene assigned.
- 5-Hydroxy-Sulfapyridine [extracellular space] <-> 5-Hydroxy-Sulfapyridine [periplasm]. 5-Hydroxy-Sulfapyridine diffusion extracellular to periplasm, no gene assigned.
- 6-beta-OH-gliclazide-glucuronide [extracellular space] <-> 6-beta-OH-gliclazide-glucuronide [periplasm]. 6-beta-OH-gliclazide-glucuronide diffusion extracellular to periplasm, no gene assigned.
- 6-beta-OH-gliclazide-glucuronide [periplasm] + H+ [periplasm] -> 6-beta-OH-gliclazide-glucuronide [cytosol] + H+ [cytosol]. Glucuronate transport in via proton symport 6-beta-OH-gliclazide-glucuronide, periplasmatic, no gene assigned.
- 6-beta-OH-gliclazide [cytosol] -> 6-beta-OH-gliclazide [periplasm]. beta-glucuronidase reaction product export 6-beta-OH-gliclazide, periplasmatic, no gene assigned.
- 6-beta-OH-gliclazide [extracellular space] <-> 6-beta-OH-gliclazide [periplasm]. 6-beta-OH-gliclazide diffusion extracellular to periplasm, no gene assigned.
- 6-hydroxy-fluvastatin-glucuronide [extracellular space] <-> 6-hydroxy-fluvastatin-glucuronide [periplasm]. 6-hydroxy-fluvastatin-glucuronide diffusion extracellular to periplasm, no gene assigned.
- 6-hydroxy-fluvastatin-glucuronide [periplasm] + H+ [periplasm] -> 6-hydroxy-fluvastatin-glucuronide [cytosol] + H+ [cytosol]. Glucuronate transport in via proton symport 6-hydroxy-fluvastatin-glucuronide, periplasmatic, no gene assigned.
- 6-hydroxy-fluvastatin [cytosol] -> 6-hydroxy-fluvastatin [periplasm]. beta-glucuronidase reaction product export 6-hydroxy-fluvastatin, periplasmatic, no gene assigned.
- 6-hydroxy-fluvastatin [extracellular space] <-> 6-hydroxy-fluvastatin [periplasm]. 6-hydroxy-fluvastatin diffusion extracellular to periplasm, no gene assigned.
- 7-Aminoclonazepam [extracellular space] <-> 7-Aminoclonazepam [periplasm]. 7-Aminoclonazepam diffusion extracellular to periplasm, no gene assigned.
- 7-beta-OH-gliclazide-glucuronide [extracellular space] <-> 7-beta-OH-gliclazide-glucuronide [periplasm]. 7-beta-OH-gliclazide-glucuronide diffusion extracellular to periplasm, no gene assigned.
- 7-beta-OH-gliclazide-glucuronide [periplasm] + H+ [periplasm] -> 7-beta-OH-gliclazide-glucuronide [cytosol] + H+ [cytosol]. Glucuronate transport in via proton symport (in),7-beta-OH-gliclazide-glucuronide, periplasmatic, no gene assigned.
- 7-beta-OH-gliclazide [cytosol] -> 7-beta-OH-gliclazide [periplasm]. beta-glucuronidase reaction product export,7-beta-OH-gliclazide, periplasmatic, no gene assigned.
- 7-beta-OH-gliclazide [extracellular space] <-> 7-beta-OH-gliclazide [periplasm]. 7-beta-OH-gliclazide diffusion extracellular to periplasm, no gene assigned.
- 7-Dehydrochenodeoxycholate [extracellular space] <-> 7-Dehydrochenodeoxycholate [periplasm]. 7-Dehydrochenodeoxycholate diffusion extracellular to periplasm, no gene assigned.
- 3alpha,12alpha-Dihydroxy-7-oxo-5beta-cholanate [extracellular space] <-> 3alpha,12alpha-Dihydroxy-7-oxo-5beta-cholanate [periplasm]. 3alpha,12alpha-Dihydroxy-7-oxo-5beta-cholanate diffusion extracellular to periplasm, no gene assigned.
- 3alpha,12alpha-Dihydroxy-7-oxo-5beta-cholanate [periplasm] + H+ [periplasm] <-> 3alpha,12alpha-Dihydroxy-7-oxo-5beta-cholanate [cytosol] + H+ [cytosol]. Bile acid transport, 7-Dehydrocholate, periplasmatic, no gene assigned.
- 7-hydroxy-Efavirenz Glucuronide [extracellular space] <-> 7-hydroxy-Efavirenz Glucuronide [periplasm]. 7-hydroxy-Efavirenz Glucuronide diffusion extracellular to periplasm, no gene assigned.
- 7-hydroxy-Efavirenz Glucuronide [periplasm] + H+ [periplasm] -> 7-hydroxy-Efavirenz Glucuronide [cytosol] + H+ [cytosol]. Glucuronate transport in via proton symport 7-hydroxy-Efavirenz Glucuronide, periplasmatic, no gene assigned.
- 7-hydroxy-Efavirenz [cytosol] -> 7-hydroxy-Efavirenz [periplasm]. beta-glucuronidase reaction product export 7-hydroxy-Efavirenz, periplasmatic, no gene assigned.
- 7-hydroxy-Efavirenz [extracellular space] <-> 7-hydroxy-Efavirenz [periplasm]. 7-hydroxy-Efavirenz diffusion extracellular to periplasm, no gene assigned.
- 8,14-Dihydroxyefavirenz Glucuronide [extracellular space] <-> 8,14-Dihydroxyefavirenz Glucuronide [periplasm]. 8,14-Dihydroxyefavirenz Glucuronide diffusion extracellular to periplasm, no gene assigned.
- 8,14-Dihydroxyefavirenz Glucuronide [periplasm] + H+ [periplasm] -> 8,14-Dihydroxyefavirenz Glucuronide [cytosol] + H+ [cytosol]. Glucuronate transport in via proton symport 8 14-Dihydroxyefavirenz Glucuronide, periplasmatic, no gene assigned.
- 8,14-Dihydroxyefavirenz [cytosol] -> 8,14-Dihydroxyefavirenz [periplasm]. beta-glucuronidase reaction product export 8 14-Dihydroxyefavirenz, periplasmatic, no gene assigned.
- 8,14-Dihydroxyefavirenz [extracellular space] <-> 8,14-Dihydroxyefavirenz [periplasm]. 8,14-Dihydroxyefavirenz diffusion extracellular to periplasm, no gene assigned.
- 8-hydroxy-Efavirenz Glucuronide [extracellular space] <-> 8-hydroxy-Efavirenz Glucuronide [periplasm]. 8-hydroxy-Efavirenz Glucuronide diffusion extracellular to periplasm, no gene assigned.
- 8-hydroxy-Efavirenz Glucuronide [periplasm] + H+ [periplasm] -> 8-hydroxy-Efavirenz Glucuronide [cytosol] + H+ [cytosol]. Glucuronate transport in via proton symport 8-hydroxy-Efavirenz Glucuronide, periplasmatic, no gene assigned.
- 8-hydroxy-Efavirenz [cytosol] -> 8-hydroxy-Efavirenz [periplasm]. beta-glucuronidase reaction product export 8-hydroxy-Efavirenz, periplasmatic, no gene assigned.
- 8-hydroxy-Efavirenz [extracellular space] <-> 8-hydroxy-Efavirenz [periplasm]. 8-hydroxy-Efavirenz diffusion extracellular to periplasm, no gene assigned.
- N-Acetyl-5-Aminosalicylic Acid [cytosol] <-> N-Acetyl-5-Aminosalicylic Acid [periplasm]. N-Acetyl-5-Aminosalicylic Acid permease, periplasmatic, no gene assigned.
- N-Acetyl-5-Aminosalicylic Acid [extracellular space] <-> N-Acetyl-5-Aminosalicylic Acid [periplasm]. N-Acetyl-5-Aminosalicylic Acid diffusion extracellular to periplasm, no gene assigned.
- Acetaldehyde [extracellular space] <-> Acetaldehyde [periplasm]. acetaldehyde diffusion extracellular to periplasm, no gene assigned.
- Acetaldehyde [periplasm] <-> Acetaldehyde [cytosol]. Acetaldehyde Reversible Transport, periplasmatic, no gene assigned.
- N-acetyl-D-glucosamine [extracellular space] <-> N-acetyl-D-glucosamine [periplasm]. N-acetyl-D-glucosamine diffusion extracellular to periplasm, no gene assigned.
- N-acetyl-D-glucosamine [periplasm] + Phosphoenolpyruvate [cytosol] -> N-acetyl-D-glucosamine 6-phosphate(2-) [cytosol] + Pyruvate [cytosol]. N-Acetyl-D-glucosamine transport via PEP:Pyr PTS, periplasmatic, no gene assigned.
- N-Acetylisoniazid [cytosol] <-> N-Acetylisoniazid [periplasm]. N-Acetylisoniazid permease, periplasmatic, no gene assigned.
- N-Acetylisoniazid [extracellular space] <-> N-Acetylisoniazid [periplasm]. N-Acetylisoniazid diffusion extracellular to periplasm, no gene assigned.
- Acetaminophen glucuronide [extracellular space] <-> Acetaminophen glucuronide [periplasm]. Acetaminophen glucuronide diffusion extracellular to periplasm, no gene assigned.
- Acetaminophen glucuronide [periplasm] + H+ [periplasm] -> Acetaminophen glucuronide [cytosol] + H+ [cytosol]. Glucuronate transport in via proton symport Acetaminophen glucuronide, periplasmatic, no gene assigned.
- Acetaminophen Glucuronide [extracellular space] <-> Acetaminophen Glucuronide [periplasm]. Acetaminophen Glucuronide diffusion extracellular to periplasm, no gene assigned.
- Acetaminophen Glucuronide [periplasm] + H+ [periplasm] -> Acetaminophen Glucuronide [cytosol] + H+ [cytosol]. Glucuronate transport in via proton symport Acetaminophen Glucuronide, periplasmatic, no gene assigned.
- acetaminophen/ paracetamol [cytosol] -> acetaminophen/ paracetamol [periplasm]. beta-glucuronidase reaction product export Acetaminophen, periplasmatic, no gene assigned.
- acetaminophen/ paracetamol [extracellular space] <-> acetaminophen/ paracetamol [periplasm]. acetaminophen/ paracetamol diffusion extracellular to periplasm, no gene assigned.
- Acetyl 4-Aminobenzoylglycine Glucuronide [extracellular space] <-> Acetyl 4-Aminobenzoylglycine Glucuronide [periplasm]. Acetyl 4-Aminobenzoylglycine Glucuronide diffusion extracellular to periplasm, no gene assigned.
- Acetyl 4-Aminobenzoylglycine Glucuronide [periplasm] + H+ [periplasm] -> Acetyl 4-Aminobenzoylglycine Glucuronide [cytosol] + H+ [cytosol]. Glucuronate transport in via proton symport Acetyl 4-Aminobenzoylglycine Glucuronide, periplasmatic, no gene assigned.
- Acetyl 4-Aminobenzoylglycine [cytosol] -> Acetyl 4-Aminobenzoylglycine [periplasm]. beta-glucuronidase reaction product export Acetyl 4-Aminobenzoylglycine, periplasmatic, no gene assigned.
- Acetyl 4-Aminobenzoylglycine [extracellular space] <-> Acetyl 4-Aminobenzoylglycine [periplasm]. Acetyl 4-Aminobenzoylglycine diffusion extracellular to periplasm, no gene assigned.
- Acetate [extracellular space] <-> Acetate [periplasm]. acetate diffusion extracellular to periplasm, no gene assigned.
- Acetate [periplasm] <-> Acetate [cytosol]. acetate transporter, periplasmatic, no gene assigned.
- Adenosine [extracellular space] <-> Adenosine [periplasm]. Adenosine diffusion extracellular to periplasm, no gene assigned.
- Adenosine [periplasm] + H+ [periplasm] <-> Adenosine [cytosol] + H+ [cytosol]. Adenosine Transport Cnt3, periplasmatic, no gene assigned.
- Adenosylcobalamin [extracellular space] <-> Adenosylcobalamin [periplasm]. Adenosylcobalamin diffusion extracellular to periplasm, no gene assigned.
- Adenosylcobalamin [periplasm] + ATP [cytosol] + H2O [cytosol] -> Adenosylcobalamin [cytosol] + ADP [cytosol] + H+ [cytosol] + phosphate [cytosol]. Adenosylcobalamin transport via ABC system, periplasmatic, no gene assigned.
- Adenosylcobalamin [cytosol] -> Adenosylcobalamin [periplasm]. Release of B12 by SIMPle Diffusion, periplasmatic, no gene assigned.
- 2-Oxoglutarate [extracellular space] <-> 2-Oxoglutarate [periplasm]. 2-Oxoglutarate diffusion extracellular to periplasm, no gene assigned.
- 2-Oxoglutarate [periplasm] + H+ [periplasm] <-> 2-Oxoglutarate [cytosol] + H+ [cytosol]. 2-oxoglutarate reversible transport via symport, periplasmatic, no gene assigned.
- L-alanyl-L-aspartate [extracellular space] <-> L-alanyl-L-aspartate [periplasm]. L-alanyl-L-aspartate diffusion extracellular to periplasm, no gene assigned.
- L-alanyl-L-aspartate [periplasm] + ATP [cytosol] + H2O [cytosol] -> ADP [cytosol] + L-alanyl-L-aspartate [cytosol] + H+ [cytosol] + phosphate [cytosol]. L-alanyl-L-aspartate transport via ABC system, periplasmatic, no gene assigned.

Subsystem: Transport, periplasmatic